One subsystem of Path2Models BMID000000142419, a genome-scale metabolic model of Desulfosporosinus meridiei (strain ATCC BAA-275 / DSM 13257 / NCIMB 13706 / S10): 29 reactions and 23 genes.
The model assigns no subsystems; reactions are grouped by the KEGG pathway of their KEGG reaction, so a group may be only a fragment of its pathway. Arrows are two-way because the pipeline did not curate directions.

reaction | equation | compartment | EC | gene rule | PMID
L-serine hydro-lyase [adding 1-C-(indol-3-yl)glycerol 3-phosphate; L-tryptophan and glyceraldehyde-3-phosphate-forming] | H2O + D-glyceraldehyde 3-phosphate + L-tryptophan zwitterion ⇌ L-serine + (1S,2R)-1-C-(indol-3-yl)glycerol 3-phosphate(2-) | intracellular | 4.2.1.20 | Desmer_0665 or Desmer_0666 or Desmer_0968 | -
(1S,2R)-1-C-(indol-3-yl)glycerol 3-phosphate D-glyceraldehyde-3-phosphate-lyase | indole + D-glyceraldehyde 3-phosphate ⇌ (1S,2R)-1-C-(indol-3-yl)glycerol 3-phosphate(2-) | intracellular | 4.1.2.8, 4.2.1.20 | Desmer_0666 | -
1-(2-Carboxyphenylamino)-1-deoxy-D-ribulose-5-phosphate carboxy-lyase(cyclizing) | H(+) + 1-(2-carboxylatophenylamino)-1-deoxy-D-ribulose 5-phosphate(3-) ⇌ CO(2) + H2O + (1S,2R)-1-C-(indol-3-yl)glycerol 3-phosphate(2-) | intracellular | 4.1.1.48 | Desmer_1482 | -
prephenate hydro-lyase (decarboxylating; phenylpyruvate-forming) | H(+) + prephenate ⇌ CO(2) + H2O + keto-phenylpyruvate | intracellular | 1.3.1.12, 4.2.1.51, 4.2.1.91 | Desmer_2676 | -
L-arogenate hydro-lyase (decarboxylating; L-phenylalanine-forming) | H(+) + L-arogenate(1-) ⇌ CO(2) + H2O + L-phenylalanine | intracellular | 4.2.1.51, 4.2.1.91 | Desmer_2676 | -
Prephenate:NAD+ oxidoreductase(decarboxylating) | prephenate + NAD(+) ⇌ NADH(2-) + CO(2) + 3-(4-hydroxyphenyl)pyruvate | intracellular | 1.3.1.12, 1.3.1.43, 1.3.1.52 | Desmer_1109 | -
L-tyrosine:2-oxoglutarate aminotransferase | 2-oxoglutarate + L-tyrosine zwitterion ⇌ 3-(4-hydroxyphenyl)pyruvate + L-glutamate | intracellular | 2.6.1.1, 2.6.1.5, 2.6.1.57, 2.6.1.9 | Desmer_2778 or Desmer_0764 | -
Prephenate:NADP+ oxidoreductase(decarboxylating) | CO(2) + 3-(4-hydroxyphenyl)pyruvate + NADPH ⇌ NADP(+) + prephenate | intracellular | 1.3.1.13, 1.3.1.43 | Desmer_1109 | -
Shikimate:NADP+ 3-oxidoreductase | H(+) + NADPH + 3-Dehydroshikimate ⇌ NADP(+) + shikimate | intracellular | 1.1.1.25, 1.1.1.282 | Desmer_0990 | -
ATP:shikimate 3-phosphotransferase | H(+) + 3-phosphoshikimate + ADP ⇌ ATP + shikimate | intracellular | 2.7.1.71 | Desmer_0993 | -
Shikimate:pyrroloquinoline-quinone 3-oxidoreductase | 3-Dehydroshikimate + pyrroloquinoline quinol(3-) ⇌ pyrroloquinoline quinone + shikimate | intracellular | 1.1.5.8, 1.1.99.25 | Desmer_0990 | -
shikimate:NAD+ 3-oxidoreductase | H(+) + NADH(2-) + 3-Dehydroshikimate ⇌ shikimate + NAD(+) | intracellular | 1.1.1.-, 1.1.1.25, 1.1.1.282 | Desmer_0990 | -
L-phenylalanine:NAD+ oxidoreductase (deaminating) | H2O + NAD(+) + L-phenylalanine ⇌ H(+) + NADH(2-) + NH4(+) + keto-phenylpyruvate | intracellular | 1.4.1.20, 1.4.1.9 | Desmer_0764 or Desmer_2778 | -
chorismate pyruvate-lyase (amino-accepting; anthranilate-forming) | H(+) + anthranilate + H2O + pyruvate ⇌ NH4(+) + chorismate(2-) | intracellular | 4.1.3.27 | Desmer_1479 or Desmer_1480 | -
5-O-(1-Carboxyvinyl)-3-phosphoshikimate phosphate-lyase (chorismate-forming) | chorismate(2-) + phosphate ⇌ 5-O-(1-carboxylatovinyl)-3-phosphonatoshikimate | intracellular | 4.2.3.5 | Desmer_0992 | -
Phosphoenolpyruvate:3-phosphoshikimate 5-O-(1-carboxyvinyl)-transferase | 3-phosphoshikimate + phosphoenolpyruvate ⇌ 5-O-(1-carboxylatovinyl)-3-phosphonatoshikimate + phosphate | intracellular | 2.5.1.19 | Desmer_1110 | -
Chorismate pyruvate-lyase (amino-accepting) | H(+) + anthranilate + pyruvate + L-glutamate ⇌ chorismate(2-) + L-glutamine zwitterion | intracellular | 4.1.3.27 | Desmer_1479 or Desmer_1480 | -
Chorismate pyruvatemutase | chorismate(2-) ⇌ prephenate | intracellular | 5.4.99.5 | Desmer_1100 or Desmer_1132 | -
L-Phenylalanine:oxygen oxidoreductase (deaminating) | H2O + dioxygen + L-phenylalanine ⇌ NH4(+) + keto-phenylpyruvate + hydrogen peroxide | intracellular | 1.4.3.2 | Desmer_0764 or Desmer_2778 | -
L-Tyrosine:oxygen oxidoreductase (deaminating) | H(+) + H2O + dioxygen + L-tyrosine zwitterion ⇌ H(+) + NH4(+) + 3-(4-hydroxyphenyl)pyruvate + hydrogen peroxide | intracellular | 1.4.3.2 | Desmer_0764 or Desmer_2778 | -
L-tyrosine:pyruvate aminotransferase | pyruvate + L-tyrosine zwitterion ⇌ 3-(4-hydroxyphenyl)pyruvate + L-alanine zwitterion | intracellular | 2.6.1.58 | Desmer_0764 or Desmer_2778 | -
L-phenylalanine:pyruvate aminotransferase | pyruvate + L-phenylalanine ⇌ keto-phenylpyruvate + L-alanine zwitterion | intracellular | 2.6.1.58 | Desmer_0764 or Desmer_2778 | -
L-Phenylalanine:2-oxoglutarate aminotransferase | 2-oxoglutarate + L-phenylalanine ⇌ keto-phenylpyruvate + L-glutamate | intracellular | 2.6.1.1, 2.6.1.24, 2.6.1.42, 2.6.1.5, 2.6.1.57, 2.6.1.58, 2.6.1.60, 2.6.1.7, 2.6.1.9 | Desmer_0764 or Desmer_2778 | -
L-serine hydro-lyase (adding indole; L-tryptophan-forming) | H2O + L-tryptophan zwitterion ⇌ indole + L-serine | intracellular | 4.2.1.122, 4.2.1.20 | Desmer_0665 or Desmer_0968 or Desmer_0666 | -
Phosphoenolpyruvate:D-erythrose-4-phosphate C-(1-carboxyvinyl)transferase (phosphate hydrolysing, 2-carboxy-2-oxoethyl-forming) | H2O + D-erythrose 4-phosphate(2-) + phosphoenolpyruvate ⇌ 7-phospho-2-dehydro-3-deoxy-D-arabino-heptonate + phosphate | intracellular | 2.5.1.54, 4.1.2.15 | Desmer_1108 or Desmer_1478 or Desmer_2945 | -
2-Dehydro-3-deoxy-D-arabino-heptonate 7-phosphate phosphate-lyase (cyclyzing) | (-)-3-dehydroquinate + phosphate ⇌ 7-phospho-2-dehydro-3-deoxy-D-arabino-heptonate | intracellular | 4.2.3.4, 4.6.1.3 | Desmer_0994 | -
N-(5-Phospho-D-ribosyl)anthranilate:pyrophosphate phosphoribosyl-transferase | anthranilate + 5-phosphoribosyl diphosphate ⇌ diphosphate(3-) + N-(5-phosphonato-beta-D-ribosyl)anthranilate | intracellular | 2.4.2.18 | Desmer_1481 | -
N-(5-Phospho-beta-D-ribosyl)anthranilate ketol-isomerase | N-(5-phosphonato-beta-D-ribosyl)anthranilate ⇌ 1-(2-carboxylatophenylamino)-1-deoxy-D-ribulose 5-phosphate(3-) | intracellular | 5.3.1.24 | Desmer_1483 | -
3-Dehydroquinate hydro-lyase | H2O + 3-Dehydroshikimate ⇌ (-)-3-dehydroquinate | intracellular | 4.2.1.10 | Desmer_1007 | -

Subsystem: Phenylalanine, tyrosine and tryptophan biosynthesis